AGORA 1.03 Brevibacterium linens BL2: Fatty acid synthesis (part 1 of 2)
Organism: Brevibacterium linens BL2
132 reactions and 60 genes.

- cis-dec-3-enoyl-[acyl-carrier protein] (n-C10:1) + proton + Malonyl-[acyl-carrier protein] → 3-oxo-cis-dodec-5-enoyl-[acyl-carrier protein] + acyl carrier protein + carbon dioxide in the cytosol. 3-oxoacyl-[acyl-carrier-protein] synthase (n-C12:1) (EC 2.3.1.41), no gene assigned.
- acyl carrier protein + ATP + laurate → AMP + Dodecanoyl-ACP (n-C12:0ACP) + Diphosphate in the cytosol. acyl-[acyl-carrier-protein] synthetase  (n-C12:0) (EC 6.2.1.), no gene assigned.
- Dodecanoyl-ACP (n-C12:0ACP) + proton + Malonyl-[acyl-carrier protein] → 3-Oxotetradecanoyl-[acyl-carrier protein] + acyl carrier protein + carbon dioxide in the cytosol. 3-oxoacyl-[acyl-carrier-protein] synthase (n-C14:0) (EC 2.3.1.86), encoded by g.878.peg.674 and (g.878.peg.2033 or g.878.peg.870).
- 3-Oxotetradecanoyl-[acyl-carrier protein] + proton + Nicotinamide adenine dinucleotide phosphate - reduced ⇌ (R)-3-Hydroxytetradecanoyl-[acyl-carrier protein] + Nicotinamide adenine dinucleotide phosphate in the cytosol. 3-oxoacyl-[acyl-carrier-protein] reductase (n-C14:0) (EC 1.1.1.100, 2.3.1.-, 2.3.1.85), encoded by g.878.peg.3654 or g.878.peg.3385 or g.878.peg.1763 or g.878.peg.3345 or g.878.peg.110 or g.878.peg.3672 or g.878.peg.2543 or g.878.peg.212 or g.878.peg.602 or g.878.peg.1944 or g.878.peg.421 or g.878.peg.1948 or g.878.peg.1613 or g.878.peg.2927 or g.878.peg.2462 or g.878.peg.3558 or g.878.peg.2276 or g.878.peg.3945 or g.878.peg.33.
- Coenzyme A + Dodecanoyl-ACP (n-C12:0ACP) ⇌ acyl carrier protein + Dodecanoyl-CoA (n-C12:0CoA) in the cytosol. [Acyl-carrier-protein] acetyltransferase, encoded by unknown gene.
- cis-dodec-5-enoyl-[acyl-carrier protein] (n-C12:1) + proton + Malonyl-[acyl-carrier protein] → 3-oxo-cis-myristol-7-eoyl-[acyl-carrier protein] + acyl carrier protein + carbon dioxide in the cytosol. 3-oxoacyl-[acyl-carrier-protein] synthase (n-C14:1) (EC 2.3.1.41), no gene assigned.
- proton + Malonyl-[acyl-carrier protein] + cis-tetradec-7-enoyl-[acyl-carrier protein] (n-C14:1) → 3-oxo-cis-palm-9-eoyl-[acyl-carrier protein] + acyl carrier protein + carbon dioxide in the cytosol. 3-oxoacyl-[acyl-carrier-protein] synthase (n-C16:1) (EC 2.3.1.41), no gene assigned.
- proton + cis-hexadec-9-enoyl-[acyl-carrier protein] (n-C16:1) + Malonyl-[acyl-carrier protein] → 3-oxo-cis-vacc-11-enoyl-[acyl-carrier protein] + acyl carrier protein + carbon dioxide in the cytosol. 3-oxoacyl-[acyl-carrier-protein] synthase (n-C18:1) (EC 2.3.1.179), no gene assigned.
- 2-methylpropionyl-ACP,isobutyryl-ACP + proton + Malonyl-[acyl-carrier protein] → 4-methyl-3-oxo-pentanoyl-ACP + acyl carrier protein + carbon dioxide in the cytosol. 2-methylpropionyl-ACPmalonyl-[acyl-carrier-protein] C-acyltransferase (decarboxylating), encoded by g.878.peg.674 and (g.878.peg.870 or g.878.peg.2033).
- 4-methyl-3-oxo-pentanoyl-ACP + proton + Nicotinamide adenine dinucleotide phosphate - reduced ⇌ 4-methyl-3-hydroxy-pentanoyl-ACP + Nicotinamide adenine dinucleotide phosphate in the cytosol. 4-methyl-3-oxo-pentanoyl-ACPNADP+ oxidoreductase, encoded by g.878.peg.110 or g.878.peg.3345 or g.878.peg.1763 or g.878.peg.2543 or g.878.peg.3672 or g.878.peg.3654 or g.878.peg.3385 or g.878.peg.1948 or g.878.peg.33 or g.878.peg.2927 or g.878.peg.2462 or g.878.peg.1613 or g.878.peg.2276 or g.878.peg.3558 or g.878.peg.3945 or g.878.peg.602 or g.878.peg.212 or g.878.peg.1944 or g.878.peg.421.
- 3-methylbutanoyl-ACP,isovaleryl-ACP + proton + Malonyl-[acyl-carrier protein] → 5-methyl-3-oxo-hexanoyl-ACP + acyl carrier protein + carbon dioxide in the cytosol. 3-methylbutanoyl-ACPmalonyl-[acyl-carrier-protein] C-acyltransferase (decarboxylating), encoded by (g.878.peg.870 or g.878.peg.2033) and g.878.peg.674.
- 5-methyl-3-oxo-hexanoyl-ACP + proton + Nicotinamide adenine dinucleotide phosphate - reduced ⇌ 5-methyl-3-hydroxy-hexanoyl-ACP + Nicotinamide adenine dinucleotide phosphate in the cytosol. 5-methyl-3-oxo-hexanoyl-ACPNADP+ oxidoreductase, encoded by g.878.peg.1944 or g.878.peg.421 or g.878.peg.212 or g.878.peg.602 or g.878.peg.2276 or g.878.peg.2462 or g.878.peg.3558 or g.878.peg.1613 or g.878.peg.2927 or g.878.peg.3945 or g.878.peg.33 or g.878.peg.1948 or g.878.peg.3385 or g.878.peg.3654 or g.878.peg.3672 or g.878.peg.2543 or g.878.peg.1763 or g.878.peg.3345 or g.878.peg.110.
- 5-methyl-3-hydroxy-hexanoyl-ACP → 5-methyl-trans-hex-2-enoyl-ACP + Water in the cytosol. 5-methyl-3-hydroxy-hexanoyl-ACP hydro-lyase, encoded by unknown gene.
- 5-methyl-trans-hex-2-enoyl-ACP + proton + Nicotinamide adenine dinucleotide - reduced → 5-methyl-hexanoyl-ACP + Nicotinamide adenine dinucleotide in the cytosol. 5-methyl-trans-hex-2-enoyl-ACPNAD+ oxidoreductase (A-specific), encoded by g.878.peg.3674.
- 5-methyl-hexanoyl-ACP + proton + Malonyl-[acyl-carrier protein] → 7-methyl-3-oxo-octanoyl-ACP + acyl carrier protein + carbon dioxide in the cytosol. 5-methyl-hexanoyl-ACPmalonyl-[acyl-carrier-protein] C-acyltransferase (decarboxylating), encoded by g.878.peg.674 and (g.878.peg.2033 or g.878.peg.870).
- 7-methyl-3-oxo-octanoyl-ACP + proton + Nicotinamide adenine dinucleotide phosphate - reduced ⇌ 7-methyl-3-hydroxy-octanoyl-ACP + Nicotinamide adenine dinucleotide phosphate in the cytosol. 7-methyl-3-oxo-octanoyl-ACPNADP+ oxidoreductase, encoded by g.878.peg.1948 or g.878.peg.2276 or g.878.peg.2462 or g.878.peg.3558 or g.878.peg.2927 or g.878.peg.1613 or g.878.peg.3945 or g.878.peg.33 or g.878.peg.212 or g.878.peg.602 or g.878.peg.1944 or g.878.peg.421 or g.878.peg.1763 or g.878.peg.3345 or g.878.peg.110 or g.878.peg.3672 or g.878.peg.2543 or g.878.peg.3654 or g.878.peg.3385.
- 7-methyl-3-hydroxy-octanoyl-ACP → 7-methyl-trans-oct-2-enoyl-ACP + Water in the cytosol. 7-methyl-3-hydroxy-octanoyl-ACP hydro-lyase, encoded by unknown gene.
- 7-methyl-trans-oct-2-enoyl-ACP + proton + Nicotinamide adenine dinucleotide - reduced → 7-methyl-octanoyl-ACP + Nicotinamide adenine dinucleotide in the cytosol. 7-methyl-trans-oct-2-enoyl-ACPNAD+ oxidoreductase (A-specific), encoded by g.878.peg.3674.
- 7-methyl-octanoyl-ACP + proton + Malonyl-[acyl-carrier protein] → 9-methyl-3-oxo-decanoyl-ACP + acyl carrier protein + carbon dioxide in the cytosol. 7-methyl-octanoyl-ACPmalonyl-[acyl-carrier-protein] C-acyltransferase (decarboxylating), encoded by (g.878.peg.2033 or g.878.peg.870) and g.878.peg.674.
- 9-methyl-3-oxo-decanoyl-ACP + proton + Nicotinamide adenine dinucleotide phosphate - reduced ⇌ 9-methyl-3-hydroxy-decanoyl-ACP + Nicotinamide adenine dinucleotide phosphate in the cytosol. 9-methyl-3-oxo-decanoyl-ACPNADP+ oxidoreductase, encoded by g.878.peg.1944 or g.878.peg.421 or g.878.peg.212 or g.878.peg.602 or g.878.peg.1613 or g.878.peg.2927 or g.878.peg.2462 or g.878.peg.2276 or g.878.peg.3945 or g.878.peg.3558 or g.878.peg.33 or g.878.peg.1948 or g.878.peg.3385 or g.878.peg.3654 or g.878.peg.3672 or g.878.peg.2543 or g.878.peg.1763 or g.878.peg.3345 or g.878.peg.110.
- 9-methyl-3-hydroxy-decanoyl-ACP → 9-methyl-trans-dec-2-enoyl-ACP + Water in the cytosol. 9-methyl-3-hydroxy-decanoyl-ACP hydro-lyase, encoded by unknown gene.
- 9-methyl-trans-dec-2-enoyl-ACP + proton + Nicotinamide adenine dinucleotide - reduced → 9-methyl-decanoyl-ACP + Nicotinamide adenine dinucleotide in the cytosol. 9-methyl-trans-dec-2-enoyl-ACPNAD+ oxidoreductase (A-specific), encoded by g.878.peg.3674.
- 9-methyl-decanoyl-ACP + proton + Malonyl-[acyl-carrier protein] → 11-methyl-3-oxo-dodecanoyl-ACP + acyl carrier protein + carbon dioxide in the cytosol. 9-methyl-decanoyl-ACPmalonyl-[acyl-carrier-protein] C-acyltransferase (decarboxylating), encoded by g.878.peg.674 and (g.878.peg.2033 or g.878.peg.870).
- 11-methyl-3-oxo-dodecanoyl-ACP + proton + Nicotinamide adenine dinucleotide phosphate - reduced ⇌ 11-methyl-3-hydroxy-dodecanoyl-ACP + Nicotinamide adenine dinucleotide phosphate in the cytosol. 11-methyl-3-oxo-dodecanoyl-ACPNADP+ oxidoreductase, encoded by g.878.peg.33 or g.878.peg.2927 or g.878.peg.2462 or g.878.peg.2276 or g.878.peg.1613 or g.878.peg.3945 or g.878.peg.3558 or g.878.peg.1948 or g.878.peg.1944 or g.878.peg.421 or g.878.peg.602 or g.878.peg.212 or g.878.peg.2543 or g.878.peg.3672 or g.878.peg.1763 or g.878.peg.3345 or g.878.peg.110 or g.878.peg.3385 or g.878.peg.3654.
- 11-methyl-3-hydroxy-dodecanoyl-ACP → 11-methyl-trans-dodec-2-enoyl-ACP + Water in the cytosol. 11-methyl-3-hydroxy-dodecanoyl-ACP hydro-lyase, encoded by unknown gene.
- 11-methyl-trans-dodec-2-enoyl-ACP + proton + Nicotinamide adenine dinucleotide - reduced → 11-methyl-dodecanoyl-ACP + Nicotinamide adenine dinucleotide in the cytosol. 11-methyl-trans-dodec-2-enoyl-ACPNAD+ oxidoreductase (A-specific), encoded by g.878.peg.3674.
- 11-methyl-dodecanoyl-ACP + proton + Malonyl-[acyl-carrier protein] → 13-methyl-3-oxo-tetra-decanoyl-ACP + acyl carrier protein + carbon dioxide in the cytosol. 11-methyl-dodecanoyl-ACPmalonyl-[acyl-carrier-protein] C-acyltransferase (decarboxylating), encoded by (g.878.peg.870 or g.878.peg.2033) and g.878.peg.674.
- 13-methyl-3-oxo-tetra-decanoyl-ACP + proton + Nicotinamide adenine dinucleotide phosphate - reduced ⇌ 13-methyl-3-hydroxy-tetra-decanoyl-ACP + Nicotinamide adenine dinucleotide phosphate in the cytosol. 13-methyl-3-oxo-tetra-decanoyl-ACPNADP+ oxidoreductase, encoded by g.878.peg.602 or g.878.peg.212 or g.878.peg.421 or g.878.peg.1944 or g.878.peg.1948 or g.878.peg.33 or g.878.peg.2462 or g.878.peg.2927 or g.878.peg.2276 or g.878.peg.1613 or g.878.peg.3945 or g.878.peg.3558 or g.878.peg.3654 or g.878.peg.3385 or g.878.peg.3345 or g.878.peg.1763 or g.878.peg.110 or g.878.peg.2543 or g.878.peg.3672.
- 13-methyl-3-hydroxy-tetra-decanoyl-ACP → 13-methyl-trans-tetra-dec-2-enoyl-ACP + Water in the cytosol. 13-methyl-3-hydroxy-tetra-decanoyl-ACP hydro-lyase, encoded by unknown gene.
- 13-methyl-trans-tetra-dec-2-enoyl-ACP + proton + Nicotinamide adenine dinucleotide - reduced → 13-methyl-tetra-decanoyl-ACP + Nicotinamide adenine dinucleotide in the cytosol. 13-methyl-trans-tetra-dec-2-enoyl-ACPNAD+ oxidoreductase (A-specific), encoded by g.878.peg.3674.
- 13-methyl-tetra-decanoyl-ACP + proton + Malonyl-[acyl-carrier protein] → 15-methyl-3-oxo-hexa-decanoyl-ACP + acyl carrier protein + carbon dioxide in the cytosol. 13-methyl-tetra-decanoyl-ACPmalonyl-[acyl-carrier-protein] C-acyltransferase (decarboxylating), encoded by (g.878.peg.2033 or g.878.peg.870) and g.878.peg.674.
- 15-methyl-3-oxo-hexa-decanoyl-ACP + proton + Nicotinamide adenine dinucleotide phosphate - reduced ⇌ 15-methyl-3-hydroxy-hexa-decanoyl-ACP + Nicotinamide adenine dinucleotide phosphate in the cytosol. 15-methyl-3-oxo-hexa-decanoyl-ACPNADP+ oxidoreductase, encoded by g.878.peg.421 or g.878.peg.1944 or g.878.peg.212 or g.878.peg.602 or g.878.peg.1613 or g.878.peg.2276 or g.878.peg.2462 or g.878.peg.2927 or g.878.peg.3945 or g.878.peg.3558 or g.878.peg.33 or g.878.peg.1948 or g.878.peg.3385 or g.878.peg.3654 or g.878.peg.3672 or g.878.peg.2543 or g.878.peg.1763 or g.878.peg.3345 or g.878.peg.110.
- 15-methyl-3-hydroxy-hexa-decanoyl-ACP → 15-methyl-trans-hexa-dec-2-enoyl-ACP + Water in the cytosol. 15-methyl-3-hydroxy-hexa-decanoyl-ACP hydro-lyase, encoded by unknown gene.
- 15-methyl-trans-hexa-dec-2-enoyl-ACP + proton + Nicotinamide adenine dinucleotide - reduced → 15-methyl-hexa-decanoyl-ACP + Nicotinamide adenine dinucleotide in the cytosol. 15-methyl-trans-hexa-dec-2-enoyl-ACPNAD+ oxidoreductase (A-specific), encoded by g.878.peg.3674.
- 2-methylbutanoyl-ACP,2-methylbutyryl-ACP + proton + Malonyl-[acyl-carrier protein] → 4-methyl-3-oxo-hexanoyl-ACP + acyl carrier protein + carbon dioxide in the cytosol. 4-methyl-3-oxo-hexanoyl-ACPmalonyl-[acyl-carrier-protein] C-acyltransferase (decarboxylating), encoded by g.878.peg.674 and (g.878.peg.870 or g.878.peg.2033).
- 4-methyl-3-oxo-hexanoyl-ACP + proton + Nicotinamide adenine dinucleotide phosphate - reduced ⇌ 4-methyl-3-hydroxy-hexanoyl-ACP + Nicotinamide adenine dinucleotide phosphate in the cytosol. 4-methyl-3-oxo-hexanoyl-ACPNADP+ oxidoreductase, encoded by g.878.peg.3385 or g.878.peg.3654 or g.878.peg.2543 or g.878.peg.3672 or g.878.peg.110 or g.878.peg.3345 or g.878.peg.1763 or g.878.peg.421 or g.878.peg.1944 or g.878.peg.602 or g.878.peg.212 or g.878.peg.33 or g.878.peg.2462 or g.878.peg.2927 or g.878.peg.2276 or g.878.peg.1613 or g.878.peg.3558 or g.878.peg.3945 or g.878.peg.1948.
- 4-methyl-3-hydroxy-hexanoyl-ACP → 4-methyl-trans-hex-2-enoyl-ACP + Water in the cytosol. 4-methyl-3-hydroxy-hexanoyl-ACP hydro-lyase, encoded by unknown gene.
- 4-methyl-trans-hex-2-enoyl-ACP + proton + Nicotinamide adenine dinucleotide - reduced → 4-methyl-hexanoyl-ACP + Nicotinamide adenine dinucleotide in the cytosol. 4-methyl-trans-hex-2-enoyl-ACPNAD+ oxidoreductase (A-specific), encoded by g.878.peg.3674.
- 4-methyl-hexanoyl-ACP + proton + Malonyl-[acyl-carrier protein] → 6-methyl-3-oxo-octanoyl-ACP + acyl carrier protein + carbon dioxide in the cytosol. 4-methyl-hexanoyl-ACPmalonyl-[acyl-carrier-protein] C-acyltransferase (decarboxylating), encoded by (g.878.peg.2033 or g.878.peg.870) and g.878.peg.674.
- 6-methyl-3-oxo-octanoyl-ACP + proton + Nicotinamide adenine dinucleotide phosphate - reduced ⇌ 6-methyl-3-hydroxy-octanoyl-ACP + Nicotinamide adenine dinucleotide phosphate in the cytosol. 6-methyl-3-oxo-octanoyl-ACPNADP+ oxidoreductase, encoded by g.878.peg.2543 or g.878.peg.3672 or g.878.peg.110 or g.878.peg.1763 or g.878.peg.3345 or g.878.peg.3385 or g.878.peg.3654 or g.878.peg.33 or g.878.peg.2462 or g.878.peg.3945 or g.878.peg.2927 or g.878.peg.1613 or g.878.peg.2276 or g.878.peg.3558 or g.878.peg.1948 or g.878.peg.421 or g.878.peg.1944 or g.878.peg.602 or g.878.peg.212.
- 6-methyl-3-hydroxy-octanoyl-ACP → 6-methyl-trans-oct-2-enoyl-ACP + Water in the cytosol. 6-methyl-3-hydroxy-octanoyl-ACP hydro-lyase, encoded by unknown gene.
- 6-methyl-trans-oct-2-enoyl-ACP + proton + Nicotinamide adenine dinucleotide - reduced → 6-methyl-octanoyl-ACP + Nicotinamide adenine dinucleotide in the cytosol. 6-methyl-trans-oct-2-enoyl-ACPNAD+ oxidoreductase (A-specific), encoded by g.878.peg.3674.
- 6-methyl-octanoyl-ACP + proton + Malonyl-[acyl-carrier protein] → 8-methyl-3-oxo-decanoyl-ACP + acyl carrier protein + carbon dioxide in the cytosol. 6-methyl-octanoyl-ACPmalonyl-[acyl-carrier-protein] C-acyltransferase (decarboxylating), encoded by g.878.peg.674 and (g.878.peg.2033 or g.878.peg.870).
- 8-methyl-3-oxo-decanoyl-ACP + proton + Nicotinamide adenine dinucleotide phosphate - reduced ⇌ 8-methyl-3-hydroxy-decanoyl-ACP + Nicotinamide adenine dinucleotide phosphate in the cytosol. 8-methyl-3-oxo-decanoyl-ACPNADP+ oxidoreductase, encoded by g.878.peg.3654 or g.878.peg.3385 or g.878.peg.3345 or g.878.peg.1763 or g.878.peg.110 or g.878.peg.2543 or g.878.peg.3672 or g.878.peg.602 or g.878.peg.212 or g.878.peg.1944 or g.878.peg.421 or g.878.peg.1948 or g.878.peg.33 or g.878.peg.2276 or g.878.peg.1613 or g.878.peg.2462 or g.878.peg.2927 or g.878.peg.3558 or g.878.peg.3945.
- 8-methyl-3-hydroxy-decanoyl-ACP → 8-methyl-trans-dec-2-enoyl-ACP + Water in the cytosol. 8-methyl-3-hydroxy-decanoyl-ACP hydro-lyase, encoded by unknown gene.
- 8-methyl-trans-dec-2-enoyl-ACP + proton + Nicotinamide adenine dinucleotide - reduced → 8-methyl-decanoyl-ACP + Nicotinamide adenine dinucleotide in the cytosol. 8-methyl-trans-dec-2-enoyl-ACPNAD+ oxidoreductase (A-specific), encoded by g.878.peg.3674.
- 8-methyl-decanoyl-ACP + proton + Malonyl-[acyl-carrier protein] → 10-methyl-3-oxo-dodecanoyl-ACP + acyl carrier protein + carbon dioxide in the cytosol. 8-methyl-decanoyl-ACPmalonyl-[acyl-carrier-protein] C-acyltransferase (decarboxylating), encoded by (g.878.peg.2033 or g.878.peg.870) and g.878.peg.674.
- 10-methyl-3-oxo-dodecanoyl-ACP + proton + Nicotinamide adenine dinucleotide phosphate - reduced ⇌ 10-methyl-3-hydroxy-dodecanoyl-ACP + Nicotinamide adenine dinucleotide phosphate in the cytosol. 10-methyl-3-oxo-dodecanoyl-ACPNADP+ oxidoreductase, encoded by g.878.peg.602 or g.878.peg.212 or g.878.peg.1944 or g.878.peg.421 or g.878.peg.1948 or g.878.peg.33 or g.878.peg.2927 or g.878.peg.2276 or g.878.peg.3945 or g.878.peg.2462 or g.878.peg.3558 or g.878.peg.1613 or g.878.peg.3654 or g.878.peg.3385 or g.878.peg.3345 or g.878.peg.1763 or g.878.peg.110 or g.878.peg.2543 or g.878.peg.3672.
- 10-methyl-3-hydroxy-dodecanoyl-ACP → 10-methyl-trans-dodec-2-enoyl-ACP + Water in the cytosol. 10-methyl-3-hydroxy-dodecanoyl-ACP hydro-lyase, encoded by unknown gene.
- 10-methyl-trans-dodec-2-enoyl-ACP + proton + Nicotinamide adenine dinucleotide - reduced → 10-methyl-dodecanoyl-ACP + Nicotinamide adenine dinucleotide in the cytosol. 10-methyl-trans-dodec-2-enoyl-ACPNAD+ oxidoreductase (A-specific), encoded by g.878.peg.3674.
- 10-methyl-dodecanoyl-ACP + proton + Malonyl-[acyl-carrier protein] → 12-methyl-3-oxo-tetra-decanoyl-ACP + acyl carrier protein + carbon dioxide in the cytosol. 10-methyl-dodecanoyl-ACPmalonyl-[acyl-carrier-protein] C-acyltransferase (decarboxylating), encoded by (g.878.peg.2033 or g.878.peg.870) and g.878.peg.674.
- 12-methyl-3-oxo-tetra-decanoyl-ACP + proton + Nicotinamide adenine dinucleotide phosphate - reduced ⇌ 12-methyl-3-hydroxy-tetra-decanoyl-ACP + Nicotinamide adenine dinucleotide phosphate in the cytosol. 12-methyl-3-oxo-tetra-decanoyl-ACPNADP+ oxidoreductase, encoded by g.878.peg.3385 or g.878.peg.3654 or g.878.peg.3672 or g.878.peg.2543 or g.878.peg.1763 or g.878.peg.3345 or g.878.peg.110 or g.878.peg.421 or g.878.peg.1944 or g.878.peg.212 or g.878.peg.602 or g.878.peg.2462 or g.878.peg.2276 or g.878.peg.1613 or g.878.peg.2927 or g.878.peg.3558 or g.878.peg.3945 or g.878.peg.33 or g.878.peg.1948.
- 12-methyl-3-hydroxy-tetra-decanoyl-ACP → 12-methyl-trans-tetra-dec-2-enoyl-ACP + Water in the cytosol. 12-methyl-3-hydroxy-tetra-decanoyl-ACP hydro-lyase, encoded by unknown gene.
- 12-methyl-trans-tetra-dec-2-enoyl-ACP + proton + Nicotinamide adenine dinucleotide - reduced → 12-methyl-tetra-decanoyl-ACP + Nicotinamide adenine dinucleotide in the cytosol. 12-methyl-trans-tetra-dec-2-enoyl-ACPNAD+ oxidoreductase (A-specific), encoded by g.878.peg.3674.
- 12-methyl-tetra-decanoyl-ACP + proton + Malonyl-[acyl-carrier protein] → 14-methyl-3-oxo-hexa-decanoyl-ACP + acyl carrier protein + carbon dioxide in the cytosol. 12-methyl-tetra-decanoyl-ACPmalonyl-[acyl-carrier-protein] C-acyltransferase (decarboxylating), encoded by g.878.peg.674 and (g.878.peg.2033 or g.878.peg.870).
- 14-methyl-3-oxo-hexa-decanoyl-ACP + proton + Nicotinamide adenine dinucleotide phosphate - reduced ⇌ 14-methyl-3-hydroxy-hexa-decanoyl-ACP + Nicotinamide adenine dinucleotide phosphate in the cytosol. 14-methyl-3-oxo-hexa-decanoyl-ACPNADP+ oxidoreductase, encoded by g.878.peg.1944 or g.878.peg.421 or g.878.peg.602 or g.878.peg.212 or g.878.peg.33 or g.878.peg.3558 or g.878.peg.2462 or g.878.peg.2276 or g.878.peg.2927 or g.878.peg.1613 or g.878.peg.3945 or g.878.peg.1948 or g.878.peg.3385 or g.878.peg.3654 or g.878.peg.2543 or g.878.peg.3672 or g.878.peg.3345 or g.878.peg.1763 or g.878.peg.110.
- 14-methyl-3-hydroxy-hexa-decanoyl-ACP → 14-methyl-trans-hexa-dec-2-enoyl-ACP + Water in the cytosol. 14-methyl-3-hydroxy-hexa-decanoyl-ACP hydro-lyase, encoded by unknown gene.
- 14-methyl-trans-hexa-dec-2-enoyl-ACP + proton + Nicotinamide adenine dinucleotide - reduced → 14-methyl-hexa-decanoyl-ACP + Nicotinamide adenine dinucleotide in the cytosol. 14-methyl-trans-hexa-dec-2-enoyl-ACPNAD+ oxidoreductase (A-specific), encoded by g.878.peg.3674.
- proton + Nicotinamide adenine dinucleotide - reduced + trans-Dec-2-enoyl-[acyl-carrier protein] → Decanoyl-ACP (n-C10:0ACP) + Nicotinamide adenine dinucleotide in the cytosol. enoyl-[acyl-carrier-protein] reductase (NADH) (n-C10:0) (EC 2.3.1.-), encoded by g.878.peg.3674.
- Decanoyl-ACP (n-C10:0ACP) + proton + Malonyl-[acyl-carrier protein] → 3-Oxododecanoyl-[acyl-carrier protein] + acyl carrier protein + carbon dioxide in the cytosol. 3-oxoacyl-[acyl-carrier-protein] synthase (n-C12:0) (EC 2.3.1.86), encoded by (g.878.peg.2033 or g.878.peg.870) and g.878.peg.674.
- 3-Oxododecanoyl-[acyl-carrier protein] + proton + Nicotinamide adenine dinucleotide phosphate - reduced ⇌ (R)-3-Hydroxydodecanoyl-[acyl-carrier protein] + Nicotinamide adenine dinucleotide phosphate in the cytosol. 3-oxoacyl-[acyl-carrier-protein] reductase (n-C12:0) (EC 1.1.1.100, 2.3.1.-, 2.3.1.85), encoded by g.878.peg.212 or g.878.peg.602 or g.878.peg.421 or g.878.peg.1944 or g.878.peg.1948 or g.878.peg.2927 or g.878.peg.2276 or g.878.peg.2462 or g.878.peg.1613 or g.878.peg.3558 or g.878.peg.3945 or g.878.peg.33 or g.878.peg.3654 or g.878.peg.3385 or g.878.peg.110 or g.878.peg.3345 or g.878.peg.1763 or g.878.peg.3672 or g.878.peg.2543.
- 10-methyl-trans-undec-2-enoyl-ACP + proton + Nicotinamide adenine dinucleotide - reduced → 10-methyl-undecanoyl-ACP + Nicotinamide adenine dinucleotide in the cytosol. 10-methyl-trans-undec-2-enoyl-ACPNAD+ oxidoreductase (A-specific), encoded by g.878.peg.3674.
- 10-methyl-undecanoyl-ACP + proton + Malonyl-[acyl-carrier protein] → 12-methyl-3-oxo-tridecanoyl-ACP + acyl carrier protein + carbon dioxide in the cytosol. 10-methyl-undecanoyl-ACPmalonyl-[acyl-carrier-protein] C-acyltransferase (decarboxylating), encoded by (g.878.peg.2033 or g.878.peg.870) and g.878.peg.674.
- 12-methyl-3-oxo-tridecanoyl-ACP + proton + Nicotinamide adenine dinucleotide phosphate - reduced ⇌ 12-methyl-3-hydroxy-tridecanoyl-ACP + Nicotinamide adenine dinucleotide phosphate in the cytosol. 12-methyl-3-oxo-tridecanoyl-ACPNADP+ oxidoreductase, encoded by g.878.peg.602 or g.878.peg.212 or g.878.peg.1944 or g.878.peg.421 or g.878.peg.1948 or g.878.peg.33 or g.878.peg.2462 or g.878.peg.3558 or g.878.peg.2276 or g.878.peg.2927 or g.878.peg.1613 or g.878.peg.3945 or g.878.peg.3654 or g.878.peg.3385 or g.878.peg.110 or g.878.peg.3345 or g.878.peg.1763 or g.878.peg.2543 or g.878.peg.3672.
- proton + Nicotinamide adenine dinucleotide - reduced + trans-Dodec-2-enoyl-[acyl-carrier protein] → Dodecanoyl-ACP (n-C12:0ACP) + Nicotinamide adenine dinucleotide in the cytosol. enoyl-[acyl-carrier-protein] reductase (NADH) (n-C12:0) (EC 2.3.1.-), encoded by g.878.peg.3674.
- 12-methyl-trans-tridec-2-enoyl-ACP + proton + Nicotinamide adenine dinucleotide - reduced → 12-methyl-tridecanoyl-ACP + Nicotinamide adenine dinucleotide in the cytosol. 12-methyl-trans-tridec-2-enoyl-ACPNAD+ oxidoreductase (A-specific), encoded by g.878.peg.3674.
- 12-methyl-tridecanoyl-ACP + proton + Malonyl-[acyl-carrier protein] → 14-methyl-3-oxo-pentadecanoyl-ACP + acyl carrier protein + carbon dioxide in the cytosol. 12-methyl-tridecanoyl-ACPmalonyl-[acyl-carrier-protein] C-acyltransferase (decarboxylating), encoded by (g.878.peg.2033 or g.878.peg.870) and g.878.peg.674.
- 14-methyl-3-oxo-pentadecanoyl-ACP + proton + Nicotinamide adenine dinucleotide phosphate - reduced ⇌ 14-methyl-3-hydroxy-pentadecanoyl-ACP + Nicotinamide adenine dinucleotide phosphate in the cytosol. 14-methyl-3-oxo-pentadecanoyl-ACPNADP+ oxidoreductase, encoded by g.878.peg.2543 or g.878.peg.3672 or g.878.peg.110 or g.878.peg.3345 or g.878.peg.1763 or g.878.peg.3385 or g.878.peg.3654 or g.878.peg.33 or g.878.peg.3945 or g.878.peg.2927 or g.878.peg.2276 or g.878.peg.1613 or g.878.peg.3558 or g.878.peg.2462 or g.878.peg.1948 or g.878.peg.1944 or g.878.peg.421 or g.878.peg.602 or g.878.peg.212.
- proton + Nicotinamide adenine dinucleotide - reduced + trans-Tetradec-2-enoyl-[acyl-carrier protein] → Myristoyl-ACP (n-C14:0ACP) + Nicotinamide adenine dinucleotide in the cytosol. enoyl-[acyl-carrier-protein] reductase (NADH) (n-C14:0) (EC 2.3.1.-), encoded by g.878.peg.3674.
- proton + Malonyl-[acyl-carrier protein] + Myristoyl-ACP (n-C14:0ACP) → 3-Oxohexadecanoyl-[acyl-carrier protein] + acyl carrier protein + carbon dioxide in the cytosol. 3-oxoacyl-[acyl-carrier-protein] synthase (n-C16:0) (EC 2.3.1.86), encoded by g.878.peg.674 and (g.878.peg.2033 or g.878.peg.870).